ureacycle, citrulline-nitricoxidecycle, argininebiosynthesisIII, argininebiosynthesisIV, argininebiosynthesisI, argininebiosynthesisII(acetylcycle) in an organism or community that the file does not name
Subsystem of PlantCoreMetabolism v1.3.0 (NAMlab/PlantEd), a genome-scale metabolic model of an organism or community that the file does not name. It holds 6 reactions.

1. ARGSUCCINSYN-RXN:argininosuccinate synthetase, EC 6.3.4.5
   L-ASPARTATE + L-CITRULLINE + ATP -> 1.55 H+ + AMP + L-ARGININO-SUCCINATE + PPI  (plastid)

2. ARGSUCCINLYA-RXN:Argininosuccinate lyase, EC 4.3.2.1
   L-ARGININO-SUCCINATE -> 0.07 H+ + FUM + ARG  (plastid)

3. ARGSUCCINSYN-RXN:argininosuccinate synthetase, EC 6.3.4.5
   L-ASPARTATE + L-CITRULLINE + ATP -> L-ARGININO-SUCCINATE + 1.55 H+ + AMP + PPI  (plastid)

4. ARGSUCCINLYA-RXN:Argininosuccinate lyase, EC 4.3.2.1
   L-ARGININO-SUCCINATE -> ARG + 0.07 H+ + FUM  (plastid)

5. ARGSUCCINSYN-RXN:argininosuccinate synthetase, EC 6.3.4.5
   L-ASPARTATE + L-CITRULLINE + ATP -> L-ARGININO-SUCCINATE + 1.55 H+ + AMP + PPI  (plastid)

6. ARGSUCCINLYA-RXN:Argininosuccinate lyase, EC 4.3.2.1
   L-ARGININO-SUCCINATE -> ARG + 0.07 H+ + FUM  (plastid)